SRR9222511.asm1 (Gibbons-Lab/2021_microbiome_course_data): Nucleotide Metabolism
Organism: an organism or community that the file does not name
19 reactions and 13 genes.
The model file names no subsystems; reactions are grouped by the subsystem or pathway that their identifiers have in BiGG, VMH, KEGG or MetaCyc, so a group may be only a fragment of its pathway.

reaction | equation | compartment | EC | gene rule | PMID
Adenylate kinase (Inorganic triphosphate) | AMP + Inorganic triphosphate <-> ADP + Diphosphate | cytosol | 2.7.4.3 | k141_1293_3 or k141_2092_10 | -
Adenylate kinase (Inorganic triphosphate) | AMP + Inorganic triphosphate <-> ADP + Diphosphate | cytosol | - | k141_1293_3 | -
NCAIR synthetase and NCAIR mutase | 5-amino-1-(5-phospho-D-ribosyl)imidazole + ATP + Bicarbonate -> 5-amino-1-(5-phospho-D-ribosyl)imidazole-4-carboxylate + ADP + H+ + Phosphate | cytosol | - | k141_1575_16 | -
ATP pyridoxal 5'-phosphotransferase | ATP + Pyridoxamine -> ADP + Pyridoxamine 5'-phosphate + H+ | cytosol | - | k141_1124_90 | -
CMP deaminase | CMP + H2O + H+ -> Ammonium + UMP | cytosol | 3.5.4.12 | k141_361_197 | -
CTP synthase  NH3 | ATP + Ammonium + UTP -> ADP + CTP + 2 H+ + Phosphate | cytosol | 6.3.4.2 | k141_1377_42 | -
Dihydoorotic acid dehydrogenase NAD | (S)-Dihydroorotate + NAD+ -> H+ + NADH + Orotate | cytosol | - | k141_1124_20 | -
Deoxyribokinase | ATP + Deoxyribose -> 2-Deoxy-D-ribose 5-phosphate + ADP + H+ | cytosol | - | k141_2670_61 | -
Deoxyuridine phosphorylase | Deoxyuridine + Phosphate <-> 2-Deoxy-D-ribose 1-phosphate + Uracil | cytosol | - | k141_2491_1 | -
Purine-nucleoside phosphorylase (Deoxyadenosine) | Deoxyadenosine + Phosphate <-> 2-Deoxy-D-ribose 1-phosphate + Adenine | cytosol | - | k141_2491_1 | -
Purine-nucleoside phosphorylase (Deoxyguanosine) | Deoxyguanosine + Phosphate <-> 2-Deoxy-D-ribose 1-phosphate + Guanine | cytosol | - | k141_2491_1 | -
Purine-nucleoside phosphorylase (Deoxyinosine) | Deoxyinosine + Phosphate <-> 2-Deoxy-D-ribose 1-phosphate + Hypoxanthine | cytosol | - | k141_2491_1 | -
Purine-nucleoside phosphorylase (Inosine) | Inosine + Phosphate <-> Hypoxanthine + Alpha-D-Ribose 1-phosphate | cytosol | - | k141_2491_1 | -
Purine-nucleoside phosphorylase (Adenosine) | Adenosine + Phosphate <-> Adenine + Alpha-D-Ribose 1-phosphate | cytosol | - | k141_2491_1 | -
Purine-nucleoside phosphorylase (Xanthosine) | Phosphate + Xanthosine <-> Alpha-D-Ribose 1-phosphate + Xanthine | cytosol | - | k141_2491_1 | -
Glutamyl-tRNA synthetase | ATP + L-Glutamate + TRNA (Glu) -> AMP + L-Glutamyl-tRNA(Glu) + Diphosphate | cytosol | - | k141_297_7 | -
5-Methylcytosine aminohydrolase | 5-Methylcytosine + H2O + H+ -> Ammonium + Thymine | cytosol | 3.5.4.1 | k141_1494_116 or k141_1623_4 | -
Purine-nucleoside phosphorylase (Guanosine) | Guanosine + Phosphate -> Guanine + Alpha-D-Ribose 1-phosphate | cytosol | - | k141_2491_1 | -
ITP cytidine 5'-phosphotransferase | Cytidine + ITP -> CMP + IDP + H+ | cytosol | - | k141_2022_51 | -

Genes: k141_1293_3, k141_2092_10, k141_1575_16, k141_1124_90, k141_361_197, k141_1377_42, k141_1124_20, k141_2670_61, k141_2491_1, k141_297_7, k141_1494_116, k141_1623_4, k141_2022_51